Organism: Helicobacter bilis ATCC 43879
Category: Metabolite Pathway / Metabolic
Propagated by homology from SMP0653543

## Summary
The metabolism of 1-Acyl-sn-glycero-3-phosphoethanolamine compounds represents a tightly coordinated sequence of biosynthetic and degradative processes that connect lipid metabolism with central carbon pathways such as glycolysis. The pathway typically begins with the formation of glycerol 3-phosphate, generated through the NADPH-dependent reduction of dihydroxyacetone phosphate (DHAP) by glycerol-3-phosphate dehydrogenase, linking the lipid pathway to glycolytic intermediates. This glycerol 3-phosphate then serves as a foundational scaffold for phospholipid biosynthesis. In the first acylation step, glycerol-3-phosphate acyltransferase transfers an acyl group from a corresponding acyl-CoA (such as lauroyl-, myristoyl-, or palmitoyl-CoA) to the sn-1 position, producing a lysophosphatidic acid (LysoPA) species. A second acyl chain, typically unsaturated, is added at the sn-2 position by 1-acylglycerol-3-phosphate O-acyltransferase, forming a fully acylated phosphatidic acid (PA). This PA is then activated by CDP-diglyceride synthetase using cytidine triphosphate (CTP) to yield CDP-diacylglycerol (CDP-DG), a key intermediate in the biosynthesis of phospholipids. Through the action of phosphatidylserine synthase, L-serine is incorporated to form phosphatidylserine (PS), which is subsequently decarboxylated by phosphatidylserine decarboxylase to produce phosphatidylethanolamine (PE). This PE can then undergo N-acylation of its ethanolamine headgroup, catalyzed by phospholipase A1, which transfers an additional acyl group (often saturated) from an acyl-CoA to form 1-Acyl-sn-glycero-3-phosphoethanolamine (N-acyl-PE). At this point, the N-acyl-PE molecule may function as a membrane-associated signaling or structural lipid. However, it can also be routed back into central metabolism. Glycerophosphoryl diester phosphodiesterase hydrolyzes the compound to yield 1-acyl-sn-glycerol 3-phosphate, ethanolamine, and a proton. The liberated ethanolamine is further catabolized by ethanolamine ammonia-lyase, which converts it into acetaldehyde and ammonia. Acetaldehyde is then oxidized by acetaldehyde dehydrogenase in the presence of NAD⁺ and Coenzyme A to form acetyl-CoA, a core metabolic intermediate that feeds directly into the TCA cycle or glycolysis via the acetyl-CoA.

Pathway: 2-Acyl-sn-glycero-3-phosphoglycerol (N-C18:1) metabolism (SMP0696795)